Nitrogen metabolism - Campylobacter lari RM16712
KEGG pathway clm00910
Organism: Campylobacter lari RM16712 (Prokaryotes > Bacteria > Campylobacterota > Campylobacter)
Genes are placed on KEGG's reference pathway by orthology. The organism may not use every step.
Class: Metabolism > Energy metabolism

The biological process of the nitrogen cycle is a complex interplay among different microorganisms catalyzing different reactions, where nitrogen is found in various oxidation states ranging from +5 in nitrate to -3 in ammonia. The core nitrogen cycle involves four reduction pathways and two oxidation pathways. Nitrogen fixation is the process of reducing atmospheric molecular nitrogen to ammonia, a biologically useful reduced form incorporated into amino acids and other vital compounds. The ability of fixing atmospheric nitrogen by the nitrogenase enzyme complex is present in restricted prokaryotes (diazotrophs). The other reduction pathways are assimilatory nitrate reduction and dissimilatory nitrate reduction both for conversion to ammonia, and denitrification. Denitrification is a respiration in which nitrate or nitrite is reduced as a terminal electron acceptor under low oxygen or anoxic conditions, producing gaseous nitrogen compounds (N2, NO and N2O) to the atmosphere. The two oxidation pathways are nitrification and anaerobic ammonium oxidation (anammox). Nitrification is the oxidation of ammonia (NH3) with oxygen into nitrite followed by the oxidation of nitrite into nitrate. The first step is performed by ammonia-oxidizing microorganisms (e.g., Nitrosomonas and Nitrosococcus) and the second step by nitrite-oxidizing microorganisms (e.g., Nitrobacter). Anammox is a biochemical process of oxidizing ammonium (NH4+) into dinitrogen gas (N2) using nitrite as an electron acceptor. It occurs in the anammoxosome, a membrane bound compartment inside the cytoplasm, of anammox bacteria (e.g., Planctomycetes).

Dissimilatory nitrate reduction, nitrate => ammonia (module M00530, complete in this genome)
1. Nitrate => Nitrite. Nitrite + Acceptor + H2O <=> Nitrate + Reduced acceptor (R00798, EC 1.7.99.-). Catalysed by nitrate reductase (cytochrome): napA (UPTC16712_1017); nitrate reductase (cytochrome), electron transfer subunit: napB (UPTC16712_1014). Alternatively: 2 Ferrocytochrome + Nitrate <=> 2 Ferricytochrome + Nitrite + H2O (R03071, EC 1.9.6.1). Catalysed by nitrate reductase (cytochrome): napA.
2. Nitrite => Ammonia. Ammonia + 2 H2O + 6 Ferricytochrome c <=> Nitrite + 6 Ferrocytochrome c + 6 H+ (R05712, EC 1.7.2.2). Catalysed by nitrite reductase (cytochrome c-552): nrfA (UPTC16712_1023); cytochrome c nitrite reductase small subunit: nrfH (UPTC16712_1022).

Further reactions
- Ammonia => L-Glutamine. ATP + L-Glutamate + Ammonia <=> ADP + Orthophosphate + L-Glutamine (R00253, EC 6.3.1.2). Catalysed by glutamine synthetase: glnA (UPTC16712_1005).
- CO2 => HCO3-. HCO3- + H+ <=> CO2 + H2O (R10092, EC 4.2.1.1). Catalysed by carbonic anhydrase: canB (UPTC16712_1507); carbonic anhydrase: cah (UPTC16712_1518).
- 2-Nitropropane => Nitrite. Ethylnitronate + Oxygen + Reduced FMN <=> Acetaldehyde + Nitrite + FMN + H2O (R00025, EC 1.13.12.16). Catalysed by nitronate monooxygenase: npd (UPTC16712_0627).
- Nitrile => Ammonia. Nitrile + 2 H2O <=> Carboxylate + Ammonia (R00540, EC 3.5.5.1). Catalysed by nitrilase: UPTC16712_1164.

Modules complete in this genome
- Dissimilatory nitrate reduction, nitrate => ammonia (M00530)
